Pyruvate metabolism in an organism or community that the file does not name
Subsystem of Model Exported from COBRA Toolbox (jensenlab/BacterAI), a genome-scale metabolic model of an organism or community that the file does not name. It holds 6 reactions and 5 genes.
The model file names no subsystems; reactions are grouped by the subsystem or pathway that their identifiers have in BiGG, VMH, KEGG or MetaCyc, so a group may be only a fragment of its pathway.

- H2O + Acetylphosphate => Phosphate + Acetate + H+ in the cytosol. Acetyl phosphate phosphohydrolase (EC 3.6.1.7), encoded by SMU_1725.
- H2O + CO2 + Phosphoenolpyruvate => Phosphate + Oxaloacetate + H+ in the cytosol. Orthophosphate:oxaloacetate carboxyl-lyase (phosphorylating) (EC 4.1.1.31), encoded by SMU_712.
- Phosphoenolpyruvate + H+ + dUDP => Pyruvate + dUTP in the cytosol. NTP:pyruvate O2-phosphotransferase (EC 2.7.1.40), encoded by SMU_1190.
- CoA + Pyruvate <=> Acetyl-CoA + Formate in the cytosol. Acetyl-CoA:formate C-acetyltransferase (EC 2.3.1.54), encoded by SMU_402 or SMU_493.
- Phosphoenolpyruvate + H+ + dCDP => Pyruvate + dCTP in the cytosol. NTP:pyruvate O2-phosphotransferase (EC 2.7.1.40), encoded by SMU_1190.
- Phosphoenolpyruvate + H+ + dTDP => Pyruvate + TTP in the cytosol. NTP:pyruvate O2-phosphotransferase (EC 2.7.1.40), encoded by SMU_1190.